# Two-component system - Alteromonas stellipolaris LMG 21861
KEGG pathway asq02020
Organism: Alteromonas stellipolaris LMG 21861 (Prokaryotes > Bacteria > other Gammaproteobacteria > Alteromonas)
Projected from a reference pathway through KEGG orthologs, so not all of it need apply to this organism.
Class: Environmental Information Processing > Signal transduction

[Interactions and regulation (reference wiring, genes placed by orthology)]
  Orthophosphate is linked to phoR (relation type not given).
  phoR activates AVL57_04765 [phoB] by phosphorylation.
  AVL57_04765 [phoB] induces expression of AVL57_13350 [ALP]/AVL57_13355 [ALP]/AVL57_14830 [ALP].
  Magnesium cation is linked to AVL57_09345 [phoQ] (relation type not given).
  AVL57_09345 [phoQ] activates AVL57_09340 [phoP] by phosphorylation.
  Polymyxin B is linked to AVL57_09345 [phoQ] (relation type not given).
  Potassium cation is linked to AVL57_20275 [envZ] (relation type not given).
  AVL57_20275 [envZ] activates ompR by phosphorylation.
  AVL57_03420 [cpxA] activates AVL57_03415 [cpxR] by phosphorylation.
  AVL57_10780 [csrA] induces expression of AVL57_03190 [barA].
  AVL57_03190 [barA] activates sirA by phosphorylation.
  Copper is linked to AVL57_00525 [cusS] (relation type not given).
  AVL57_00525 [cusS] activates AVL57_00530 [cusR] by phosphorylation.
  AVL57_00530 [cusR] induces expression of AVL57_00545 [cusC]/AVL57_16435 [cusC], AVL57_16430 [cusB] and AVL57_00555 [cusA]/AVL57_16425 [cusA].
  AVL57_12925 [baeS] activates AVL57_12930 [baeR] by phosphorylation.
  Ubiquinone/Menaquinone/2-Demethylmenaquinone inhibits AVL57_16875 [arcB].
  AVL57_16875 [arcB] activates AVL57_02695 [arcA] by phosphorylation.

[Genes]
  phoR (AVL57_04770): PAS domain-containing sensor histidine kinase [K07636; EC 2.7.13.3]
  AVL57_04765: two-component system response regulator [K07657]
  AVL57_13350: alkaline phosphatase [K01077; EC 3.1.3.1]
  AVL57_13355: alkaline phosphatase [K01077; EC 3.1.3.1]
  AVL57_14830: alkaline phosphatase [K01077; EC 3.1.3.1]
  AVL57_18680: alkaline phosphatase [K01113; EC 3.1.3.1]
  [EC:3.1.3.1]
  AVL57_04775: phosphate ABC transporter [K02040]
  AVL57_09345: histidine kinase [K07637; EC 2.7.13.3]
  AVL57_09340: two-component system response regulator [K07660]
  AVL57_20275: histidine kinase [K07638; EC 2.7.13.3]
  ompR (AVL57_20270): two-component system response regulator [K07659]
  AVL57_03420: histidine kinase [K07640; EC 2.7.13.3]
  AVL57_03415: two-component system response regulator [K07662]
  AVL57_12925: hypothetical protein [K07642; EC 2.7.13.3]
  AVL57_12930: two-component system response regulator [K07664]
  AVL57_00525: histidine kinase [K07644; EC 2.7.13.3]
  AVL57_00530: two-component system response regulator [K07665]
  AVL57_00545: transporter [K07796]
  AVL57_16435: hypothetical protein [K07796]
  AVL57_16430: efflux transporter periplasmic adaptor subunit [K07798]
  AVL57_00555: cation transporter [K07787]
  AVL57_16425: cation transporter [K07787]
  AVL57_11005: flagellin [K02406]
  AVL57_11130: flagellin [K02406]
  AVL57_11135: flagellin [K02406]
  AVL57_11140: flagellin [K02406]
  AVL57_10895: RNA polymerase subunit sigma-70 [K02405]
  AVL57_14180: flagellar motor protein PomA [K02556]
  AVL57_16875: aerobic respiration two-component sensor histidine kinase ArcB [K07648; EC 2.7.13.3]
  AVL57_02695: two-component system response regulator [K07773]
  AVL57_20550: cytochrome
  AVL57_01220: chromosomal replication initiation protein DnaA [K02313]
  AVL57_02765: two-component system response regulator [K19610]
  AVL57_03315: NAD-dependent malic enzyme [K00027; EC 1.1.1.38]
  AVL57_05740: ABC transporter [K09697; EC 7.2.2.4]
  AVL57_05745: sodium ABC transporter permease [K09696]
  AVL57_17545: histidine kinase [K07675; EC 2.7.13.3]
  AVL57_03190: two-component system sensor histidine kinase/response regulator [K07678; EC 2.7.13.3]
  sirA (AVL57_06620): two-component system response regulator [K07689]
  AVL57_10780: carbon storage regulator [K03563]
  AVL57_20070: serine hydrolase [K01467; EC 3.5.2.6]
